Arnold2014_fum2_Cold_Loopless_Cyclic (HAHerrmann/FluxSamplingCol0Fum2): methionine synthesis, threonine synthesis
Organism: Arabidopsis thaliana
3 reactions and 4 genes.

reaction | equation | compartment | EC | gene rule | PMID
HSerDHNADP_h: H-Ser dehydrogenase | H+, proton + Nicotinamide adenine dinucleotide phosphate - reduced + Aspartate 4-semialdehyde -> Nicotinamide adenine dinucleotide phosphate + Homoserine | chloroplast | 1.1.1.3 | 4*(AK-HSDH I [AT1G31230] AK-HSDH II [AT4G19710]) | -
HSerK_h: H-Ser kinase | Homoserine + Adenosine triphosphate -> O-Phosphohomoserine + H+, proton + Adenosine diphosphate | chloroplast | 2.7.1.39 | HSK [AT2G17265] | -
HSerDHNAD_h: H-Ser dehydrogenase | Nicotinamide adenine dinucleotide - reduced + H+, proton + Aspartate 4-semialdehyde -> Nicotinamide adenine dinucleotide + Homoserine | chloroplast | 1.1.1.3 | 4*(AK-HSDH I [AT1G31230] AK-HSDH II [AT4G19710]) | - Closed in the default model.